A KEGG organism pathway
Organism: Ruminococcus sp. FMB-CY1 (Prokaryotes > Bacteria > Clostridia > Ruminococcus)
Projected from a reference pathway through KEGG orthologs, so not all of it need apply to this organism.
Only part of this genome's gene assignments is listed here.

Reactions
dTDP-4-oxo-6-deoxy-D-glucose <=> dTDP-4-dehydro-beta-L-rhamnose (R06514, EC 5.1.3.13). Catalysed by dTDP-4-dehydrorhamnose 3,5-epimerase: rfbC (LCN94_00585).

Name of this pathway: Polyketide sugar unit biosynthesis - Ruminococcus sp. FMB-CY1
KEGG pathway ruc00523
Class: Metabolism > Metabolism of terpenoids and polyketides
